glycogen biosynthesis I (from ADP-D-Glucose) in an organism or community that the file does not name
Subsystem of MGYG000316505.gff (ParkinsonLab/ChickenGIT_modeling), a genome-scale metabolic model of an organism or community that the file does not name. It holds 7 reactions and 3 genes.

- Glucose-1-phosphate <=> D-glucose-6-phosphate in the cytosol. alpha-D-Glucose 1-phosphate 1,6-phosphomutase (EC 5.4.2.2, 2.7.5.1), encoded by MGYG000316505_46_1691_3259.
- Ribose 1-phosphate <=> ribose-5-phosphate in the cytosol. D-Ribose 1,5-phosphomutase (EC 5.4.2.7, 2.7.5.6), encoded by MGYG000316505_46_1691_3259 or MGYG000316505_4_7591_8763.
- alpha-D-Hexose 1-phosphate <=> alpha-D-Hexose 6-phosphate in the cytosol. alpha-D-Hexose 1-phosphate 1,6-phosphomutase (EC 5.4.2.2, 2.7.5.1), encoded by MGYG000316505_46_1691_3259.
- branching glycogen => Glycogen in the cytosol. 1,4-alpha-glucan branching enzyme (glycogen -> bglycogen) (EC 2.4.1.18), encoded by MGYG000316505_5_56409_54850.
- Amylose <=> Glycogen in the cytosol. 1,4-alpha-glucan branching enzyme (EC 2.4.1.18), encoded by MGYG000316505_5_56409_54850.
- Glucose-1-phosphate <=> beta-D-Glucose 6-phosphate in the cytosol. alpha-D-glucose 1,6-phosphomutase (EC 5.4.2.2, 2.7.5.1), encoded by MGYG000316505_46_1691_3259.
- Ribose 1-phosphate <=> alpha-D-Ribose 5-phosphate in the cytosol. D-Ribose 1,5-phosphomutase (EC 5.4.2.7, 2.7.5.6), encoded by MGYG000316505_46_1691_3259 or MGYG000316505_4_7591_8763.

Genes: MGYG000316505_46_1691_3259, MGYG000316505_4_7591_8763, MGYG000316505_5_56409_54850